A KEGG organism pathway
Organism: Shigella dysenteriae Sd197 (Prokaryotes > Bacteria > Enterobacteria > Shigella)
Projected from a reference pathway through KEGG orthologs, so not all of it need apply to this organism.

[Genes]
* ygfA (SDY_3170): putative ligase [K01934; EC 6.3.3.2]
* folA (SDY_0071): dihydrofolate reductase type I [K00287; EC 1.5.1.3]
* glyA (SDY_2741): serine hydroxymethyltransferase [K00600; EC 2.1.2.1]
* thyA (SDY_3044): thymidylate synthetase [K00560; EC 2.1.1.45]
* metH (SDY_4322): B12-dependent homocysteine-N5-methyltetrahydrofolate transmethylase [K00548; EC 2.1.1.13]

This pathway is Folate transport and metabolism - Shigella dysenteriae Sd197.
KEGG pathway sdy04981
Class: Organismal Systems > Digestive system
